One subsystem of KBase model GCF_000400935.1, a genome-scale metabolic model of Spiroplasma chrysopicola DF-1: 4 reactions and 2 genes.
The model file names no subsystems; reactions are grouped by the subsystem or pathway that their identifiers have in BiGG, VMH, KEGG or MetaCyc, so a group may be only a fragment of its pathway.

reaction | equation | compartment | EC | gene rule | PMID
NADH dehydrogenase (menaquinone-8 & 0 protons) | NADH + H+ + Menaquinone 8 -> NAD + Menaquinol 8 | cytosol | 1.6.5.3 | SCHRY_RS01385 | -
quinone reductase | NADH + H+ + 2-Demethylmenaquinone 8 -> NAD + 2-Demethylmenaquinol 8 | cytosol | 1.6.5.2, 1.6.5.3 | SCHRY_RS01385 | -
lactate oxidation | L-Lactate + Ubiquinone-8 -> Pyruvate + Ubiquinol-8 | cytosol | 1.1.2.3 | SCHRY_RS01920 | -
L-Lactate dehydrogenase (menaquinone) | L-Lactate + Menaquinone 8 -> Pyruvate + Menaquinol 8 | cytosol | 1.1.2.3 | SCHRY_RS01920 | -

Subsystem: Oxidative Phosphorylation